NAD metabolism in Bacillus cereus AH676
Subsystem of AGORA2 Bacillus cereus AH676, a genome-scale metabolic model of Bacillus cereus AH676, version 2.01. It holds 18 reactions and 29 genes.

1. L-aspartate oxidase, EC 1.4.3.16
   L-aspartate + Water + O2 => Hydrogen peroxide + Ammonium + Oxaloacetate  (cytosol)
   Genes: WP_001138522.1 or BCERE0027_RS21130

2. L-aspartate oxidase, EC 1.4.3.16
   L-aspartate + Fumarate => proton + Iminoaspartate + Succinate  (cytosol)

3. quinolinate synthase, EC 4.1.99.-
   Dihydroxyacetone phosphate + Iminoaspartate => 2 Water + hydrogenphosphate + quinolinate(2-)  (cytosol)
   Genes: 526991.3.2159.peg

4. Nicotinate-Nucleotide Diphosphorylase (Carboxylating), EC 2.4.2.19
   2 proton + 5-Phospho-alpha-D-ribose 1-diphosphate + quinolinate(2-) => Carbon dioxide + Nicotinate D-ribonucleotide + Diphosphate  (cytosol)
   Genes: 526991.3.2158.peg

5. Nicotinate-Nucleotide Adenylyltransferase, EC 2.7.7.1, 2.7.7.18
   ATP + proton + Nicotinate D-ribonucleotide => Deamino-NAD+ + Diphosphate  (cytosol)
   Genes: 526991.3.1968.peg

6. NAD synthase (nh3), EC 6.3.1.5, 6.3.5.1
   ATP + Deamino-NAD+ + Ammonium => AMP + proton + Nicotinamide adenine dinucleotide + Diphosphate  (cytosol)
   Genes: 526991.3.5281.peg

7. Nicotinate-nucleotide dimethylbenzimidazole phosphoribosyltransferase, EC 2.4.2.21
   5,6-Dimethylbenzimidazole + Nicotinate D-ribonucleotide => N1-(5-Phospho-alpha-D-ribosyl)-5,6-dimethylbenzimidazole + proton + Nicotinate  (cytosol)

8. NAPRTase, EC 2.4.2.11
   proton + Nicotinate + 5-Phospho-alpha-D-ribose 1-diphosphate => Nicotinate D-ribonucleotide + Diphosphate  (cytosol)
   Genes: BCERE0027_RS02905 or BCERE0027_RS21165 or WP_000658370.1 or WP_033686697.1

9. Nicotinate D-Ribonucleotide Phosphohydrolase, EC 3.1.3.-, 3.1.3.5
   Water + Nicotinate D-ribonucleotide => Nicotinate D-ribonucleoside + hydrogenphosphate  (cytosol)
   Genes: BCERE0027_RS14605 or BCERE0027_RS18840

10. nucleotide phosphatase, EC 2.4.2.1
   proton + Nicotinate + alpha-D-Ribose 1-phosphate <=> Nicotinate D-ribonucleoside + hydrogenphosphate  (cytosol)
   Genes: (BCERE0027_RS07110 or BCERE0027_RS18910 or BCERE0027_RS23085) or (WP_000110703.1 or WP_001078446.1)

11. Nicotinamide-D-Ribonucleotide Amidohydrolase, EC 3.5.1.42
   Water + NMN <=> Ammonium + Nicotinate D-ribonucleotide  (cytosol)
   Genes: WP_000683951.1 or WP_000346251.1 or BCERE0027_RS15065 or BCERE0027_RS12640 or WP_000768753.1 or BCERE0027_RS14210

12. L-aspartate oxidase, EC 1.4.3.16
   L-aspartate + O2 => Hydrogen peroxide + proton + Iminoaspartate  (cytosol)
   Genes: 526991.3.2157.peg

13. NAD Kinase, EC 2.7.1.23
   ATP + Nicotinamide adenine dinucleotide => ADP + proton + Nicotinamide adenine dinucleotide phosphate  (cytosol)
   Genes: BCERE0027_RS05845

14. NAD kinase (dTTP), EC 2.7.1.23
   dTTP + Nicotinamide adenine dinucleotide => dTDP + proton + Nicotinamide adenine dinucleotide phosphate  (cytosol)
   Genes: BCERE0027_RS05845

15. nicotinamide-nucleotide adenylyltransferase, EC 2.7.7.1, 2.7.7.18
   ATP + proton + NMN => Nicotinamide adenine dinucleotide + Diphosphate  (cytosol)
   Genes: BCERE0027_RS19565 or BCERE0027_RS20370

16. NMN phosphatase, EC 3.1.3.2
   ADP + proton + NMN => ATP + N-Ribosylnicotinamide  (cytosol)
   Genes: BCERE0027_RS18080

17. Purine-Nucleoside Phosphorylase, EC 2.4.2.-, 2.4.2.1
   hydrogenphosphate + N-Ribosylnicotinamide <=> proton + Nicotinamide + alpha-D-Ribose 1-phosphate  (cytosol)
   Genes: (BCERE0027_RS23085 or BCERE0027_RS18910 or BCERE0027_RS07110) or BCERE0027_RS18910 or (WP_001078446.1 or WP_000110703.1)

18. nicotinamidase, EC 3.5.1.19
   Water + Nicotinamide => Nicotinate + Ammonium  (cytosol)
   Genes: BCERE0027_RS10480

Genes: WP_001138522.1, BCERE0027_RS21130, 526991.3.2157.peg, BCERE0027_RS05845, 526991.3.5281.peg, BCERE0027_RS02905, BCERE0027_RS21165, WP_000658370.1, WP_033686697.1, BCERE0027_RS19565, BCERE0027_RS20370, BCERE0027_RS18080, BCERE0027_RS10480, 526991.3.1968.peg, 526991.3.2158.peg, BCERE0027_RS07110, BCERE0027_RS18910, BCERE0027_RS23085, WP_000110703.1, WP_001078446.1, BCERE0027_RS14605, BCERE0027_RS18840, 526991.3.2159.peg, WP_000683951.1, WP_000346251.1, BCERE0027_RS15065, BCERE0027_RS12640, WP_000768753.1, BCERE0027_RS14210